Novobiocin biosynthesis in Fluviicola taffensis (strain DSM 16823 / RW262 / RW262)
Subsystem of Path2Models BMID000000141601, a genome-scale metabolic model of Fluviicola taffensis (strain DSM 16823 / RW262 / RW262). It holds 1 reaction and 3 genes.
The model assigns no subsystems; reactions are grouped by the KEGG pathway of their KEGG reaction, so a group may be only a fragment of its pathway. Arrows are two-way because the pipeline did not curate directions.

1. L-tyrosine:2-oxoglutarate aminotransferase, EC 2.6.1.1, 2.6.1.5, 2.6.1.57, 2.6.1.9
   2-oxoglutarate + L-tyrosine zwitterion <=> 3-(4-hydroxyphenyl)pyruvate + L-glutamate  (intracellular)
   Genes: Fluta_0625 or Fluta_2362 or Fluta_3931

Genes: Fluta_0625, Fluta_2362, Fluta_3931